A KEGG organism pathway
Organism: Mesomycoplasma hyopneumoniae 7448 (Prokaryotes > Bacteria > Mycoplasmatota > Mesomycoplasma)
The steps and any description are KEGG's general ones. This genome's genes are matched to them by orthology.
Only part of this genome's gene assignments is listed here.

Genes:
  secA (MHP7448_0086): preprotein translocase subunit SecA [K03070; EC 7.4.2.8]
  MHP7448_0680: hypothetical protein [K03075]
  secY (MHP7448_0175): preprotein translocase subunit SecY [K03076]
  sipS (MHP7448_0026): signal peptidase I [K03100; EC 3.4.21.89]
  lsp (MHP7448_0031): signal peptidase II [K03101; EC 3.4.23.36]
  ffh (MHP7448_0057): signal recognition particle subunit SRP54 [K03106; EC 3.6.5.4]
  ftsY (MHP7448_0008): fused signal recognition particle receptor [K03110]
  secD (MHP7448_0241): SecD/SecF fusion protein [K12257]

The pathway described above: Protein export - Mesomycoplasma hyopneumoniae 7448
KEGG pathway mhp03060
Class: Genetic Information Processing > Folding, sorting and degradation

The protein export is the active transport of proteins from the cytoplasm to the exterior of the cell, or to the periplasmic compartment in Gram-negative bacteria. The sec dependent pathway is the general protein export system that transports newly synthesized proteins into or across the cell membrane. The translocation channel is formed from a conserved trimeric membrane protein complex, called the Sec61/SecY complex. The twin-arginine translocation (Tat) pathway is another protein transport system that transports folded proteins in bacteria, archaea, and chloroplasts. Many Tat systems comprise three functionally different membrane proteins, TatA, TatB, and TatC, but TatA and TatE seem to have overlapping functions, with TatA having by far the more important role.
